pyrimidine deoxyribonucleotides biosynthesis from CTP in an organism or community that the file does not name
Subsystem of ecoli_k12 (kshitijtandon/fisabio-gapseq-workshop), a genome-scale metabolic model of an organism or community that the file does not name. It holds 35 reactions and 73 genes.

reaction | equation | compartment | EC | gene rule | PMID
rxn00062_c0: ATP phosphohydrolase (protein-secreting) | H2O + ATP => Phosphate + H+ + ADP | cytosol | 7.1.2.2, 3.6.3.14 | (NP_414796.2 or NP_415376.4 or NP_415644.1 or NP_416917.1) and (NP_414864.1 or NP_415047.1 or NP_415120.1 or NP_415185.1 or NP_415315.4 or NP_415330.1 or NP_415341.1 or NP_415350.2 or NP_415385.1 or NP_415469.1 or NP_415763.1 or NP_415806.1 or NP_415807.1 or NP_415958.1 or NP_416000.1 or NP_416001.1 or NP_416030.1 or NP_416197.1 or NP_416413.1 or NP_416427.1 or NP_416451.1 or NP_416654.1 or NP_416685.1 or NP_416809.1 or NP_416986.4 or NP_417042.1 or NP_417211.1 or NP_417593.4 or NP_417737.1 or NP_417811.1 or NP_417907.2 or NP_417911.4 or NP_417912.1 or NP_417997.1 or NP_417998.1 or NP_418024.1 or NP_418205.1 or NP_418304.1 or NP_418432.1 or NP_418459.1 or NP_418511.1 or NP_418530.1 or NP_418707.1 or NP_418808.1 or YP_025300.1 or YP_026225.1 or YP_026286.1) and (NP_414982.1 or NP_414983.1 or NP_415434.1 or NP_418190.1 or NP_418194.1) and NP_415284.1 and (NP_415286.1 or NP_418181.1) and NP_415406.1 and NP_415407.1 and NP_418187.1 and NP_418188.1 and NP_418189.1 and NP_418191.1 | -
rxn00107_c0: ATP:2'-deoxy-5-hydroxymethylcytidine-5'-diphosphate phosphotransferase | ATP + 2'-Deoxy-5-hydroxymethylcytidine-5'-diphosphate <=> ADP + 2'-Deoxy-5-hydroxymethylcytidine-5'-triphosphate | cytosol | 2.7.4.6 | NP_417013.1 | -
rxn00117_c0: ATP:UDP phosphotransferase | ATP + UDP <=> ADP + UTP | cytosol | 2.7.4.6 | NP_417013.1 | -
rxn00120_c0: UTP phosphohydrolase | H2O + UTP => Phosphate + H+ + UDP | cytosol | 3.6.1.15 | - | -
rxn00237_c0: ATP:GDP phosphotransferase | ATP + GDP <=> ADP + GTP | cytosol | 2.7.4.6 | NP_417013.1 | -
rxn00241_c0: GTP phosphohydrolase (vesicle-releasing) | H2O + GTP => Phosphate + H+ + GDP | cytosol | 3.6.1.15 | - | -
rxn00436_c0: Thiamin diphosphate phosphohydrolase | H2O + TPP => Phosphate + 2 H+ + Thiamine phosphate | cytosol | 3.6.1.15 | - | -
rxn01517_c0: ATP:dUMP phosphotransferase | H+ + ATP + dUMP <=> ADP + dUDP | cytosol | 2.7.4.12, 2.7.4.13, 2.7.4.9 | NP_415616.1 | -
rxn01678_c0: ATP:dUDP phosphotransferase | ATP + dUDP <=> ADP + dUTP | cytosol | 2.7.4.6 | NP_417013.1 | -
rxn01677_c0: dUTP nucleotidohydrolase | H2O + dUTP => Phosphate + H+ + dUDP | cytosol | 3.6.1.15 | - | -
rxn01520_c0: 5,10-Methylenetetrahydrofolate:dUMP C-methyltransferase | 5-10-Methylenetetrahydrofolate + dUMP => Dihydrofolate + dTMP | cytosol | 2.1.1.45 | NP_417304.1 | -
rxn01513_c0: ATP:dTMP phosphotransferase | H+ + ATP + dTMP <=> ADP + dTDP | cytosol | 2.7.4.13, 2.7.4.12 | NP_415616.1 or NP_418105.1 | -
rxn01512_c0: ATP:dTDP phosphotransferase | ATP + dTDP <=> ADP + TTP | cytosol | 2.7.4.6 | NP_417013.1 | -
rxn38189_c0: NUCLEOSIDE-TRIPHOSPHATASE-RXN | H2O + TTP => Phosphate + H+ + dTDP | cytosol | 3.6.1.15 | - | -
rxn11007_c0: TMDSf | 5-10-Methylenetetrahydrofolate + dUMP + FMNH2 <=> H+ + FMN + Tetrahydrofolate + dTMP | cytosol | 2.1.1.45 | NP_417304.1 | -
rxn09012_c0: nucleoside-triphosphatase (XTP) | H2O + XTP => Phosphate + H+ + XDP | cytosol | 3.6.1.15 | - | -
rxn00238_c0: ATP:nucleoside-diphosphate phosphotransferase | ATP + NDP <=> ADP + NTP | cytosol | 2.7.4.6 | NP_417013.1 | -
rxn01666_c0: NTP phosphohydrolase | H2O + NTP => Phosphate + H+ + NDP | cytosol | 3.6.1.15 | - | -
rxn00408_c0: CTP phosphohydrolase | H2O + CTP => Phosphate + H+ + CDP | cytosol | 3.6.1.15 | - | -
rxn00409_c0: ATP:CDP phosphotransferase | ATP + CDP <=> ADP + CTP | cytosol | 2.7.4.6 | NP_417013.1 | -
rxn06076_c0: 2'-Deoxycytidine diphosphate:oxidized-thioredoxin 2'-oxidoreductase | CDP + trdrd => H2O + dCDP + trdox | cytosol | 1.17.4.1 | (NP_416737.1 or NP_417161.1) and (NP_416738.1 or NP_417162.1) | -
rxn01673_c0: ATP:dCDP phosphotransferase | ATP + dCDP <=> ADP + dCTP | cytosol | 2.7.4.6 | NP_417013.1 | -
rxn10584_c0: nucleoside triphosphate phosphohydrolase | H2O + dCTP => Phosphate + H+ + dCDP | cytosol | 3.6.1.15 | - | -
rxn06641_c0: 2'-Deoxyribonucleoside diphosphate:oxidized-thioredoxin 2'-oxidoreductase | H2O + trdox + 2'-Deoxyribonucleoside diphosphate <=> trdrd + Ribonucleoside diphosphate | cytosol | 1.17.4.1 | (NP_416737.1 or NP_417161.1) and (NP_416738.1 or NP_417162.1) | -
rxn05231_c0: 2'-Deoxyadenosine 5'-diphosphate:oxidized-thioredoxin 2'-oxidoreductase | ADP + trdrd => H2O + dADP + trdox | cytosol | 1.17.4.1 | (NP_416737.1 or NP_417161.1) and (NP_416738.1 or NP_417162.1) | -
rxn00839_c0: ATP:dADP phosphotransferase | ATP + dADP <=> ADP + dATP | cytosol | 2.7.4.6 | NP_417013.1 | -
rxn10583_c0: nucleoside triphosphate phosphohydrolase | H2O + dATP => Phosphate + H+ + dADP | cytosol | 3.6.1.15 | - | -
rxn05233_c0: 2'-Deoxyguanosine 5'-diphosphate:oxidized-thioredoxin 2'-oxidoreductase | GDP + trdrd => H2O + dGDP + trdox | cytosol | 1.17.4.1 | (NP_416737.1 or NP_417161.1) and (NP_416738.1 or NP_417162.1) | -
rxn01353_c0: ATP:dGDP phosphotransferase | ATP + dGDP <=> ADP + dGTP | cytosol | 2.7.4.6 | NP_417013.1 | -
rxn09516_c0: nucleoside triphosphate phosphohydrolase | H2O + dGTP => Phosphate + H+ + dGDP | cytosol | 3.6.1.15 | - | -
rxn06075_c0: 2'-Deoxyuridine 5'-diphosphate:oxidized-thioredoxin 2'-oxidoreductase | UDP + trdrd => H2O + dUDP + trdox | cytosol | 1.17.4.1 | (NP_416737.1 or NP_417161.1) and (NP_416738.1 or NP_417162.1) | -
rxn00513_c0: ITP phosphohydrolase | H2O + ITP => Phosphate + H+ + IDP | cytosol | 3.6.1.15 | - | -
rxn00515_c0: ATP:IDP phosphotransferase | ATP + IDP <=> ADP + ITP | cytosol | 2.7.4.6 | NP_417013.1 | -
rxn02517_c0: ATP:dIDP phosphotransferase | ATP + dIDP <=> ADP + dITP | cytosol | 2.7.4.6 | NP_417013.1 | -
rxn09011_c0: nucleoside-triphosphatase (dITP) | H2O + dITP => Phosphate + H+ + dIDP | cytosol | 3.6.1.15 | - | -